One subsystem of ModelinRefCondition_gtp_c (bgoli/cbmpy-dev), a genome-scale metabolic model of an organism or community that the file does not name: 34 reactions.
The model file names no subsystems; reactions are grouped by the subsystem or pathway that their identifiers have in BiGG, VMH, KEGG or MetaCyc, so a group may be only a fragment of its pathway.

1. L-hydroxyproline reductase (NADP), EC 1.5.1.12, 1.5.1.2
   2 H+ + NADPH + L-1-Pyrroline-3-hydroxy-5-carboxylate <=> NADP+ + trans-4-Hydroxy-L-proline  (cytosol)

2. L-hydroxyproline reductase (NAD), EC 1.5.1.12, 1.5.1.2
   2 H+ + NADH + L-1-Pyrroline-3-hydroxy-5-carboxylate <=> NAD+ + trans-4-Hydroxy-L-proline  (cytosol)

3. L-Proline,2-oxoglutarate:oxygen oxidoreductase (4-hydroxylating) (ER), EC 1.14.11, 1.14.11.2
   O2 + L-Proline + 2-Oxoglutarate <=> Succinate + CO2 + trans-4-Hydroxy-L-proline  (cytosol)

4. Carbamate kinase
   ATP + CO2 + Ammonium => ADP + 2 H+ + Carbamoyl phosphate  (cytosol)

5. ornithine carbamoyltransferase, EC 2.1.3.3
   Carbamoyl phosphate + Ornithine <=> H+ + Phosphate + L-Citrulline  (cytosol)

6. argininosuccinate synthase, EC 6.3.4.5
   ATP + L-Aspartate + L-Citrulline => H+ + Diphosphate + AMP + N(omega)-(L-Arginino)succinate  (cytosol)

7. argininosuccinate lyase, EC 4.3.2.1
   N(omega)-(L-Arginino)succinate <=> Fumarate + L-Arginine  (cytosol)

8. arginine decarboxylase, EC 4.1.1.19
   H+ + L-Arginine => CO2 + Agmatine  (cytosol)

9. agmatinase, EC 3.5.3.11
   H2O + Agmatine => Putrescine + Urea  (cytosol)

10. spermidine synthase, EC 2.5.1.16
   Putrescine + S-Adenosylmethioninamine => H+ + 5-Methylthioadenosine + Spermidine  (cytosol)

11. 5'-methylthioadenosine phosphorylase, EC 2.4.2.28
   Phosphate + 5-Methylthioadenosine => Adenine + 5-Methylthio-5-deoxy-D-ribose 1-phosphate  (cytosol)

12. 5-methylthioribose-1-phosphate isomerase, EC 5.3.1.23
   5-Methylthio-5-deoxy-D-ribose 1-phosphate => 5-Methylthio-5-deoxy-D-ribulose 1-phosphate  (cytosol)

13. amidase, EC 3.5.1.4
   H2O + 4-Guanidinobutanamide => Ammonium + 4-Guanidinobutanoate  (cytosol)

14. 4 Guanidinobutanoate, EC 1.2.1.54
   4-Guanidinobutanal + NAD+ + H2O <=> 4-Guanidinobutanoate + NADH + H+  (cytosol)

15. 4-Guanidinobutanoate amidinohydrolase, EC 3.5.3.7
   4-Guanidinobutanoate + H2O => 4-Aminobutanoate + Urea  (cytosol)

16. 4-aminobutyrate transaminase, EC 2.6.1.19
   4-Aminobutanoate + 2-Oxoglutarate => L-Glutamate + Succinic semialdehyde  (cytosol)

17. N-acetylglutamate synthase, EC 2.3.1.1
   Acetyl-CoA + L-Glutamate => H+ + N-Acetyl-L-glutamate + CoA  (cytosol)

18. acetylglutamate kinase, EC 2.7.2.8
   ATP + N-Acetyl-L-glutamate => ADP + N-Acetyl-L-glutamyl 5-phosphate  (cytosol)

19. N-acetyl-g-glutamyl-phosphate reductase, EC 1.2.1.38
   NADP+ + Phosphate + N-Acetyl-L-glutamate 5-semialdehyde <=> H+ + NADPH + N-Acetyl-L-glutamyl 5-phosphate  (cytosol)

20. acetylornithine transaminase, EC 2.6.1.11
   N2-Acetyl-L-ornithine + 2-Oxoglutarate <=> L-Glutamate + N-Acetyl-L-glutamate 5-semialdehyde  (cytosol)

21. glutamate 5-kinase, EC 2.7.2.11
   ATP + L-Glutamate => ADP + L-Glutamate 5-phosphate  (cytosol)

22. glutamate-5-semialdehyde dehydrogenase, EC 1.2.1.41
   H+ + NADPH + L-Glutamate 5-phosphate => NADP+ + Phosphate + L-Glutamate 5-semialdehyde  (cytosol)

23. L-glutamate 5-semialdehyde dehydratase (spontaneous)
   L-Glutamate 5-semialdehyde => H+ + H2O + 1-Pyrroline-5-carboxylate  (cytosol)

24. pyrroline-5-carboxylate reductase(nadph), EC 1.5.1.2
   2 H+ + NADPH + 1-Pyrroline-5-carboxylate => NADP+ + L-Proline  (cytosol)

25. Proline dehydrogenase, EC 1.5.-.-, 1.5.99.8
   FAD [cytosol] + L-Proline [cytosol] => H+ [cytosol] + FADH2 [extracellular space] + 1-Pyrroline-5-carboxylate [cytosol]

26. 1-pyrroline-5-carboxylate dehydrogenase, EC 1.2.1.88, 1.5.1.12
   NAD+ + 2 H2O + 1-Pyrroline-5-carboxylate => H+ + NADH + L-Glutamate  (cytosol)

27. pyrroline-5-carboxylate reductase(nadh), EC 1.5.1.2, 1.5.99.8
   2 H+ + NADH + 1-Pyrroline-5-carboxylate => NAD+ + L-Proline  (cytosol)

28. N4-Acetylaminobutanal_NAD+ oxidoreductase, EC 1.2.1.3
   NAD+ + H2O + N4-Acetylaminobutanal => 2 H+ + NADH + 4-Acetamidobutanoate  (cytosol)

29. ornithine transaminase, EC 2.6.1.13
   2-Oxoglutarate + Ornithine => L-Glutamate + L-Glutamate 5-semialdehyde  (cytosol)

30. Aminobutyraldehyde dehydrogenase, EC 1.2.1.-, 1.2.1.19, 1.2.1.3
   NAD+ + H2O + 4-Aminobutanal => 2 H+ + NADH + 4-Aminobutanoate  (cytosol)

31. adenosylmethionine decarboxylase, EC 4.1.1.50
   H+ + S-Adenosyl-L-methionine => CO2 + S-Adenosylmethioninamine  (cytosol)

32. carbamoyl-phosphate synthase (glutamine-hydrolysing), EC 6.3.5.5
   2 ATP + H2O + Bicarbonate + L-Glutamine => 2 ADP + 2 H+ + Phosphate + L-Glutamate + Carbamoyl phosphate  (cytosol)

33. L-1-pyrroline-3-hydroxy-5-carboxylate dehydrogenase, EC 1.2.1.88, 1.5.1, 1.5.1.12
   NAD+ + 2 H2O + L-1-Pyrroline-3-hydroxy-5-carboxylate => H+ + NADH + L-erythro-4-Hydroxyglutamate  (cytosol)

34. L-erythro-4-Hydroxyglutamate_2-oxoglutarate aminotransferase, EC 2.6.1.23
   2-Oxoglutarate + L-erythro-4-Hydroxyglutamate => L-Glutamate + 4-Hydroxy-2-oxoglutarate  (cytosol)

Subsystem: Arginine and proline metabolism